One subsystem of genome6 (anttonalberdi/metadeep), a genome-scale metabolic model of an organism or community that the file does not name: 4 reactions and 2 genes.
The model file names no subsystems; reactions are grouped by the subsystem or pathway that their identifiers have in BiGG, VMH, KEGG or MetaCyc, so a group may be only a fragment of its pathway.

1. RXN-15131
   L-cystathionine => 2-aminoprop-2-enoate + L-homocysteine  (cytosol)

2. RXN-15124
   2-aminoprop-2-enoate => 2-iminopropanoate  (cytosol)

3. 2-iminopropanoate deaminase
   2-iminopropanoate + H2O => pyruvate + ammonium  (cytosol)
   Genes: NODE_150_length_80315_cov_29.544231_20

4. homoserine O-succinyltransferase
   L-homoserine + succinyl-CoA <=> O-succinyl-L-homoserine + coenzyme A  (cytosol)
   Genes: NODE_76_length_100742_cov_29.017202_51

Genes: NODE_150_length_80315_cov_29.544231_20, NODE_76_length_100742_cov_29.017202_51

Subsystem: L-methionine biosynthesis I